Lipopolysaccharide Biosynthesis / Recycling in an organism or community that the file does not name
Subsystem of A_bin.23 (SizheQiu/OralMicroIX), a genome-scale metabolic model of an organism or community that the file does not name. It holds 10 reactions.
The model file names no subsystems; reactions are grouped by the subsystem or pathway that their identifiers have in BiGG, VMH, KEGG or MetaCyc, so a group may be only a fragment of its pathway.

- D-Arabinose 5-phosphate + H2O + Phosphoenolpyruvate → 3-Deoxy-D-manno-octulosonate 8-phosphate + Phosphate in the cytosol. 3-deoxy -D-manno-octulosonic -acid 8-phosphate synthase (EC 2.5.1.55), no gene assigned. Rhea 14053, 14054; KEGG R03254; MetaNetX MNXR141202.
- H2O + 3-Deoxy-D-manno-octulosonate 8-phosphate → 3-Deoxy-D-manno-2-octulosonate + Phosphate in the cytosol. 3-deoxy-manno-octulosonate-8-phosphatase (EC 3.1.3.45), no gene assigned. Rhea 11500, 11501; MetaNetX MNXR141191.
- CTP + 3-Deoxy-D-manno-2-octulosonate → CMP-3-deoxy-D-manno-octulosonate + Diphosphate in the cytosol. 3-deoxy-manno-octulosonate cytidylyltransferase (EC 2.7.7.38), no gene assigned. Rhea 23448, 23449; MetaNetX MNXR100932.
- CMP-3-deoxy-D-manno-octulosonate + 2,3,2'3'-Tetrakis(beta-hydroxymyristoyl)-D-glucosaminyl-1,6-beta-D-glucosamine 1,4'-bisphosphate → CMP + H+ + KDO-lipid IV(A) in the cytosol. 3-deoxy-D-manno-octulosonic acid transferase (EC 2.4.99.12), no gene assigned. Rhea 28066, 28067; KEGG R04658; MetaNetX MNXR101683.
- CMP-3-deoxy-D-manno-octulosonate + KDO-lipid IV(A) → CMP + H+ + KDO(2)-lipid IV(A) in the cytosol. 3-deoxy-D-manno-octulosonic acid transferase (EC 2.4.99.13), no gene assigned. Rhea 28062, 28063; KEGG R05074, R06285; MetaNetX MNXR101684.
- (R)-3-Hydroxytetradecanoyl-[acyl-carrier protein] + UDP-N-acetyl-D-glucosamine ⇌ Acyl carrier protein + UDP-3-O-(3-hydroxytetradecanoyl)-N-acetylglucosamine in the cytosol. UDP-N-acetylglucosamine acyltransferase (EC 2.3.1.129), no gene assigned. KEGG R04567; MetaNetX MNXR105028.
- H2O + UDP-3-O-(3-hydroxytetradecanoyl)-N-acetylglucosamine → Acetate + UDP-3-O-(3-hydroxytetradecanoyl)-D-glucosamine in the cytosol. UDP-3-O-acetylglucosamine deacetylase (EC 3.5.1.108), no gene assigned. Rhea 25209, 25210; KEGG R04587; MetaNetX MNXR105110.
- (R)-3-Hydroxytetradecanoyl-[acyl-carrier protein] + UDP-3-O-(3-hydroxytetradecanoyl)-D-glucosamine → Acyl carrier protein + H+ + UDP-2,3-bis(3-hydroxytetradecanoyl)glucosamine in the cytosol. UDP-3-O-(3-hydroxymyristoyl)glucosamine acyltransferase (EC 2.3.1.191), no gene assigned. KEGG R04550; MetaNetX MNXR105007.
- 2,3-Bis(3-hydroxytetradecanoyl)-beta-D-glucosaminyl 1-phosphate + UDP-2,3-bis(3-hydroxytetradecanoyl)glucosamine → H+ + Lipid A Disaccharide + UDP in the cytosol. Lipid A disaccaride synthase (EC 2.4.1.182), no gene assigned. Rhea 22668, 22669; KEGG R04606; MetaNetX MNXR101119.
- ATP + Lipid A Disaccharide → ADP + H+ + 2,3,2'3'-Tetrakis(beta-hydroxymyristoyl)-D-glucosaminyl-1,6-beta-D-glucosamine 1,4'-bisphosphate in the cytosol. Tetraacyldisaccharide 4'kinase (EC 2.7.1.130), no gene assigned. Rhea 20700, 20701; KEGG R04657; MetaNetX MNXR104762.